AGORA2 Streptococcus pneumoniae PCS8203: Starch and sucrose metabolism
Organism: Streptococcus pneumoniae PCS8203
20 reactions and 9 genes.

1. Amylomaltase (maltotriose), EC 2.4.1.25
   Maltose + maltotriose => D-glucose + Maltotetraose  (cytosol)
   Genes: Streptococcus_pneumoniae_PCS8203__.RAST.CDS.77

2. beta-glucosidase (methyl-alpha-D-glucoside), EC 3.2.1.21
   H2O + alpha-Methyl-D-glucoside <=> D-glucose + methanol  (cytosol)
   Genes: Streptococcus_pneumoniae_PCS8203__.RAST.CDS.695 or Streptococcus_pneumoniae_PCS8203__.RAST.CDS.747

3. beta-glucosidase, EC 3.2.1.21
   H2O + beta-Methylglucoside <=> D-glucose + methanol  (cytosol)
   Genes: Streptococcus_pneumoniae_PCS8203__.RAST.CDS.747 or Streptococcus_pneumoniae_PCS8203__.RAST.CDS.695

4. Amylomaltase (maltotetraose), EC 2.4.1.25
   Maltose + Maltotetraose => D-glucose + maltopentaose  (cytosol)
   Genes: Streptococcus_pneumoniae_PCS8203__.RAST.CDS.77

5. Amylomaltase (maltopentaose), EC 2.4.1.25
   Maltose + maltopentaose => D-glucose + Maltohexaose  (cytosol)
   Genes: Streptococcus_pneumoniae_PCS8203__.RAST.CDS.77

6. Amylomaltase (maltohexaose), EC 2.4.1.25
   Maltose + Maltohexaose => D-glucose + maltoheptaose  (cytosol)
   Genes: Streptococcus_pneumoniae_PCS8203__.RAST.CDS.77

7. Maltodextrin phosphorylase (maltoheptaose), EC 2.4.1.1
   maltoheptaose + phosphate <=> D-Glucose 1-phosphate + Maltohexaose  (cytosol)
   Genes: Streptococcus_pneumoniae_PCS8203__.RAST.CDS.78

8. Maltodextrin phosphorylase (maltopentaose), EC 2.4.1.1
   maltopentaose + phosphate <=> D-Glucose 1-phosphate + Maltotetraose  (cytosol)
   Genes: Streptococcus_pneumoniae_PCS8203__.RAST.CDS.78

9. Maltodextrin phosphorylase (maltohexaose), EC 2.4.1.1
   Maltohexaose + phosphate <=> D-Glucose 1-phosphate + maltopentaose  (cytosol)
   Genes: Streptococcus_pneumoniae_PCS8203__.RAST.CDS.78

10. Alpha-Amylase, Extracellular (Glygn2 -> Glygn4)
   glycogen, structure 2 (glycogenin-1,6-{7[1,4-Glc], 4[1,4-Glc]}) + 8 H2O => 8 D-glucose + glycogen, structure 4 (glycogenin-1,6-{2[1,4-Glc], [1,4-Glc]})  (extracellular space)

11. Oligo-1, 6-Glucosidase (Glygn4 -> Glygn5), Extracellular
   glycogen, structure 4 (glycogenin-1,6-{2[1,4-Glc], [1,4-Glc]}) + H2O => D-glucose + glycogen, structure 5 (glycogenin-2[1,4-Glc])  (extracellular space)

12. Glucoamylase, Extracellular (Glygn5 -> Malt)
   glycogen, structure 5 (glycogenin-2[1,4-Glc]) + H2O => Tyr-194 of apo-glycogenin protein (primer for glycogen synthesis) + Maltose  (extracellular space)

13. 1,4-beta-D-Glucan glucohydrolase, EC 3.2.1.21
   cellobiose + H2O => 2 D-glucose  (cytosol)
   Genes: Streptococcus_pneumoniae_PCS8203__.RAST.CDS.695 or Streptococcus_pneumoniae_PCS8203__.RAST.CDS.747

14. beta-fructofuranosidase, EC 3.2.1.26
   H2O + Sucrose 6-phosphate => D-Fructose + D-Glucose 6-phosphate  (cytosol)

15. glycogen synthase (ADPGlc), EC 2.4.1.21
   ADP alpha-D-glucoside(2-) => ADP + Glycogen + H+  (cytosol)
   Genes: Streptococcus_pneumoniae_PCS8203__.RAST.CDS.881

16. glycogen phosphorylase
   Glycogen + phosphate => D-Glucose 1-phosphate  (cytosol)
   Genes: Streptococcus_pneumoniae_PCS8203__.RAST.CDS.78

17. Alpha-Glucosidase, EC 3.2.1.20
   H2O + Maltose => 2 D-glucose  (cytosol)
   Genes: Streptococcus_pneumoniae_PCS8203__.RAST.CDS.1261

18. maltose-6-phosphate hydrolase, EC 3.2.1.122
   H2O + Maltose 6-phosphate => D-Glucose 6-phosphate + D-glucose  (cytosol)

19. maltose O-acetyltransferase, EC 2.3.1.79
   Acetyl-CoA + Maltose <=> Acetyl-maltose + CoA  (cytosol)
   Genes: Streptococcus_pneumoniae_PCS8203__.RAST.CDS.1290 or Streptococcus_pneumoniae_PCS8203__.RAST.CDS.2020

20. trehalose-6-phosphate hydrolase, EC 3.2.1.93
   H2O + alpha,alpha-Trehalose 6-phosphate => D-Glucose 6-phosphate + D-glucose  (cytosol)
   Genes: Streptococcus_pneumoniae_PCS8203__.RAST.CDS.813

Genes: Streptococcus_pneumoniae_PCS8203__.RAST.CDS.77, Streptococcus_pneumoniae_PCS8203__.RAST.CDS.695, Streptococcus_pneumoniae_PCS8203__.RAST.CDS.747, Streptococcus_pneumoniae_PCS8203__.RAST.CDS.78, Streptococcus_pneumoniae_PCS8203__.RAST.CDS.881, Streptococcus_pneumoniae_PCS8203__.RAST.CDS.1261, Streptococcus_pneumoniae_PCS8203__.RAST.CDS.1290, Streptococcus_pneumoniae_PCS8203__.RAST.CDS.2020, Streptococcus_pneumoniae_PCS8203__.RAST.CDS.813